One subsystem of 84112.0 (lanl/friendlyNets), a genome-scale metabolic model of Eggerthella lenta: 81 reactions and 105 genes.
The model file names no subsystems; reactions are grouped by the subsystem or pathway that their identifiers have in BiGG, VMH, KEGG or MetaCyc, so a group may be only a fragment of its pathway.

- H+ [extracellular space] + Nitrite [extracellular space] <-> Nitrite [cytosol] + H+ [cytosol]. nitrite transport in via proton symport, reversible, encoded by BDF42410.1.
- Cytochrome-C-red [cytosol] + 3 H+ [extracellular space] + Nitrate [cytosol] <-> Cytochrome-C-ox [cytosol] + H2O [cytosol] + Nitrite [cytosol]. Nitrate reductase cytochrome-c type (2 protons translocated), encoded by BDF41218.1 or BDF40470.1 or BDF42459.1 or BDF40460.1 or BDF40385.1 or BDF42672.1 or BDF41986.1 or BDF40458.1 or BDF40622.1 or BDF40104.1 or BDF41221.1 or BDF41222.1.
- H2 [cytosol] + Ubiquinone-8 [cytosol] + 2 H+ [cytosol] -> Ubiquinol-8 [cytosol] + 2 H+ [extracellular space]. hydrogenase (ubiquinone-8: 2 protons) (periplasm) (EC 1.18.99.1), encoded by BDF40214.1.
- L-methionine R-oxide [extracellular space] + H2O [cytosol] + ATP [cytosol] -> L-methionine R-oxide [cytosol] + ADP [cytosol] + Phosphate [cytosol] + H+ [cytosol]. L-methionine R-oxide transport via ABC system, encoded by BDF40376.1 and BDF40378.1.
- Pb [cytosol] + H2O [cytosol] + ATP [cytosol] -> Pb [extracellular space] + ADP [cytosol] + Phosphate [cytosol] + H+ [cytosol]. Lead (Pb+2) ABC transporter, encoded by BDF41423.1 or BDF41829.1 or BDF41414.1 or BDF42061.1.
- PPi [cytosol] + H+ [cytosol] -> PPi [extracellular space] + H+ [extracellular space]. phosphate ABC transporter permease protein, encoded by BDF42409.1 or BDF42287.1.
- Putrescine [extracellular space] + H+ [extracellular space] -> Putrescine [cytosol] + H+ [cytosol]. Transport of putrescine, extracellular, encoded by BDF40161.1 or BDF41262.1.
- L-Proline [extracellular space] + Na+ [extracellular space] <-> L-Proline [cytosol] + Na+ [cytosol]. Na+/Proline-L symporter, encoded by BDF40848.1 or BDF39999.1.
- Cd2+ [cytosol] + H2O [cytosol] + ATP [cytosol] -> Cd2+ [extracellular space] + ADP [cytosol] + Phosphate [cytosol] + H+ [cytosol]. Cadmium-translocating P-type ATPase (EC 3.6.3.3, 3.6.3.46, 3.A.3.-.-), encoded by BDF41423.1 or BDF41829.1 or BDF41414.1 or BDF42061.1.
- Cbl [extracellular space] + H2O [cytosol] + ATP [cytosol] -> Cbl [cytosol] + ADP [cytosol] + Phosphate [cytosol] + H+ [cytosol]. Cob(1)alamin transport via ABC system (periplasm) (EC 3.6.3.33), encoded by BDF41807.1.
- Glycerol-3-phosphate [extracellular space] + H2O [cytosol] + ATP [cytosol] -> ADP [cytosol] + Phosphate [cytosol] + H+ [cytosol] + Glycerol-3-phosphate [cytosol]. ATP phosphohydrolase (glycerol-3-phosphate-importing) (EC 3.6.3.20, 7.6.2.j), encoded by BDF40732.1.
- NH3 [extracellular space] <-> NH3 [cytosol]. Ammonia transport via diffusion, encoded by BDF42284.1.
- L-Arginine [extracellular space] + Ornithine [cytosol] <-> Ornithine [extracellular space] + L-Arginine [cytosol]. arginine/ornithine antiporter (periplasm), encoded by BDF42608.1 or BDF42687.1 or BDF42258.1 or BDF41399.1 or BDF42400.1 or BDF41036.1.
- Ni2+ [extracellular space] + H2O [cytosol] + ATP [cytosol] -> Ni2+ [cytosol] + ADP [cytosol] + Phosphate [cytosol] + H+ [cytosol]. nickel transport via ABC system (EC 3.6.3.24, 7.2.2.i), encoded by BDF40778.1 or BDF40837.1 or BDF40838.1 or BDF40776.1 or BDF40775.1 or BDF40779.1 or BDF40836.1 or BDF40777.1.
- K+ [extracellular space] + H+ [extracellular space] <-> K+ [cytosol] + H+ [cytosol]. potassium irreversible transport via proton symporter (EC 2.A.37.-.-), encoded by BDF42810.1 or BDF40224.1 or BDF40225.1.
- Phosphate [extracellular space] + H2O [cytosol] + ATP [cytosol] -> ADP [cytosol] + 2 Phosphate [cytosol] + H+ [cytosol]. phosphate-transporting ATPase (EC 3.6.3.27, 3.A.1.7.-, 7.3.2.1), encoded by BDF42315.1 or BDF41582.1 or BDF40796.1 or BDF41806.1 or BDF41566.1 or BDF39951.1 or BDF42266.1 or BDF42038.1 or BDF40764.1 or BDF42446.1 or BDF42316.1 or BDF42317.1 or BDF42318.1.
- L-Methionine [extracellular space] + H2O [cytosol] + ATP [cytosol] -> L-Methionine [cytosol] + ADP [cytosol] + Phosphate [cytosol] + H+ [cytosol]. nonpolar-amino-acid-transporting ATPase (EC 3.6.3.22), encoded by (BDF40376.1 and BDF40378.1) or BDF40377.1.
- 0.5 O2 [cytosol] + 2.5 H+ [cytosol] + Ubiquinol-8 [cytosol] -> H2O [cytosol] + 2.5 H+ [extracellular space] + Ubiquinone-8 [cytosol]. cytochrome oxidase bo3 (ubiquinol-8: 2.5 protons), encoded by BDF40215.1 and BDF40214.1.
- L-Glutamate [extracellular space] + GABA [cytosol] <-> GABA [extracellular space] + L-Glutamate [cytosol]. 4-aminobutyrate/glutamate antiport (periplasm), encoded by BDF40135.1.
- PAN [extracellular space] + Na+ [extracellular space] <-> PAN [cytosol] + Na+ [cytosol]. Pantothenate sodium symporter (periplasm), encoded by BDF41080.1.
- D-Methionine [extracellular space] + H2O [cytosol] + ATP [cytosol] -> D-Methionine [cytosol] + ADP [cytosol] + Phosphate [cytosol] + H+ [cytosol]. D-methionine transport via ABC system (EC 7.4.2.j), encoded by BDF40376.1 and BDF40378.1.
- L-Alanine [extracellular space] + H+ [extracellular space] <-> L-Alanine [cytosol] + H+ [cytosol]. L-alanine transport in via proton symport, encoded by BDF41852.1.
- L-Alanine [extracellular space] + Na+ [extracellular space] <-> L-Alanine [cytosol] + Na+ [cytosol]. Alanine-Sodium symporter, encoded by BDF41852.1.
- Gly-Cys [extracellular space] + H2O [cytosol] + ATP [cytosol] -> ADP [cytosol] + Phosphate [cytosol] + H+ [cytosol] + Gly-Cys [cytosol]. Gly-Cys ABC transporters (EC 3.A.1.5.-), encoded by BDF41719.1 or BDF41720.1.
- XAN [extracellular space] + H+ [extracellular space] <-> XAN [cytosol] + H+ [cytosol]. Xanthine ion-coupled transport (EC 2.A.40.-.-), encoded by BDF42684.1.
- Allantoin [extracellular space] + H+ [extracellular space] <-> Allantoin [cytosol] + H+ [cytosol]. allantoin transport in via proton symport, encoded by BDF40656.1 or BDF42812.1.
- Riboflavin [extracellular space] + H+ [extracellular space] <-> H+ [cytosol] + Riboflavin [cytosol]. riboflavin transport in via proton symport, encoded by BDF41910.1 or BDF42503.1.
- Heme [extracellular space] + H2O [cytosol] + ATP [cytosol] -> Heme [cytosol] + ADP [cytosol] + Phosphate [cytosol] + H+ [cytosol]. Heme transport via ABC system, encoded by BDF42332.1 or BDF42333.1 or BDF42331.1.
- D-Alanine [extracellular space] + H+ [extracellular space] <-> H+ [cytosol] + D-Alanine [cytosol]. D-alanine transport via proton symport (EC 2.A.3.1.-), encoded by BDF41852.1.
- Cytosine [extracellular space] + H+ [extracellular space] <-> Cytosine [cytosol] + H+ [cytosol]. cytosine transport in via proton symport, encoded by BDF40656.1 or BDF42812.1.
- H2O [cytosol] + ATP [cytosol] + K+ [extracellular space] -> ADP [cytosol] + Phosphate [cytosol] + H+ [cytosol] + K+ [cytosol]. K(+)-importing ATPase (EC 3.6.3.10, 3.6.3.12, 7.2.2.d), encoded by BDF42535.1 or BDF42537.1 or BDF42536.1.
- Thiamin [extracellular space] + H+ [extracellular space] <-> Thiamin [cytosol] + H+ [cytosol]. Thiamine transporter, encoded by BDF40656.1 or BDF42812.1.
- Fe2+ [cytosol] <-> Fe2+ [extracellular space]. iron (II) transport via diffusion (extracellular to periplasm), encoded by BDF40526.1 or BDF42081.1 or BDF40278.1.
- Phosphate [cytosol] + H+ [cytosol] -> Phosphate [extracellular space] + H+ [extracellular space]. Inorganic phosphate transporter (EC 2.A.20.-.-), encoded by BDF42409.1 or BDF42287.1.
- H+ [cytosol] + Na+ [extracellular space] <-> H+ [extracellular space] + Na+ [cytosol]. Proton sodium antiport, encoded by BDF42469.1 or BDF42695.1 or BDF40001.1 or BDF41039.1 or BDF42442.1 or BDF40001.1 or BDF41039.1 or BDF42442.1.
- Phosphonate [extracellular space] + H2O [cytosol] + ATP [cytosol] -> Phosphonate [cytosol] + ADP [cytosol] + Phosphate [cytosol] + H+ [cytosol]. phosphonate-transporting ATPase (EC 3.6.3.28, 7.3.2.2), encoded by BDF40197.1 or BDF40199.1 or BDF40200.1 or BDF40198.1.
- Mn2+ [extracellular space] + H+ [extracellular space] -> Mn2+ [cytosol] + H+ [cytosol]. manganese transport in via proton symport (EC 2.A.55.-.-), encoded by BDF40144.1 or BDF40006.1.
- Co2+ [cytosol] <-> Co2+ [extracellular space]. cobalt (Co+2) transport via diffusion (extracellular to periplasm), encoded by BDF42479.1.
- L-Methionine S-oxide [extracellular space] + H2O [cytosol] + ATP [cytosol] -> ADP [cytosol] + Phosphate [cytosol] + H+ [cytosol] + L-Methionine S-oxide [cytosol]. L-methionine S-oxide transport via ABC system, encoded by BDF40376.1 and BDF40378.1.
- Hg2+ [cytosol] + H2O [cytosol] + ATP [cytosol] -> Hg2+ [extracellular space] + ADP [cytosol] + Phosphate [cytosol] + H+ [cytosol]. Mercury (Hg+2) ABC transporter (periplasm), encoded by BDF41423.1 or BDF41829.1 or BDF41414.1 or BDF42061.1.
- Nitrate [extracellular space] + H+ [extracellular space] <-> H+ [cytosol] + Nitrate [cytosol]. nitrate transport in via proton symport, encoded by BDF42410.1.
- Nitrate [cytosol] + 2 H+ [cytosol] + Ubiquinol-8 [cytosol] -> H2O [cytosol] + 2 H+ [extracellular space] + Nitrite [cytosol] + Ubiquinone-8 [cytosol]. Nitrate reductase (Ubiquinol-8) (periplasm) (EC 1.7.99.4), encoded by (BDF41218.1 or BDF40470.1 or BDF42459.1 or BDF40460.1 or BDF40385.1 or BDF42672.1 or BDF41986.1 or BDF40458.1 or BDF40622.1 or BDF40104.1) and BDF41222.1.
- Phosphate [extracellular space] + 3 Na+ [extracellular space] <-> Phosphate [cytosol] + 3 Na+ [cytosol]. phosphate transport in/out via three Na+ symporter (EC 2.A.58.-.-), encoded by BDF41967.1.
- 0.5 O2 [cytosol] + 2 H+ [cytosol] + Menaquinol 8 [cytosol] -> H2O [cytosol] + 2 H+ [extracellular space] + Menaquinone 8 [cytosol]. cytochrome oxidase bd (menaquinol-8: 2 protons) (periplasm), encoded by BDF40215.1 or BDF40214.1.
- Sulfate [extracellular space] + H+ [extracellular space] <-> Sulfate [cytosol] + H+ [cytosol]. sulfate transport in via proton symport (EC 2.A.53.-.-), encoded by BDF41449.1.
- BIOT [extracellular space] + H2O [cytosol] + ATP [cytosol] -> ADP [cytosol] + Phosphate [cytosol] + H+ [cytosol] + BIOT [cytosol]. Biotin ABC transporter, encoded by BDF42575.1.
- Vitamin B12 [extracellular space] + H2O [cytosol] + ATP [cytosol] -> Vitamin B12 [cytosol] + ADP [cytosol] + Phosphate [cytosol] + H+ [cytosol]. Vitamin ABC transport, encoded by BDF41807.1.
- Choline [extracellular space] + H+ [extracellular space] <-> H+ [cytosol] + Choline [cytosol]. choline transport via proton symport (periplasm), encoded by BDF41771.1.
- Uracil [extracellular space] + H+ [extracellular space] <-> H+ [cytosol] + Uracil [cytosol]. Uracil permease (EC 2.A.40.-.-), encoded by BDF40656.1 or BDF42812.1 or BDF42083.1.
- L-Glutamine [extracellular space] + H2O [cytosol] + ATP [cytosol] -> ADP [cytosol] + Phosphate [cytosol] + L-Glutamine [cytosol] + H+ [cytosol]. ATP phosphohydrolase (polar-amino-acid-importing) (EC 3.6.3.21, 7.4.2.1), encoded by BDF40669.1.
- Calomide [extracellular space] + H2O [cytosol] + ATP [cytosol] -> ADP [cytosol] + Phosphate [cytosol] + H+ [cytosol] + Calomide [cytosol]. Adenosylcobalamin transport via ABC system (periplasm) (EC 3.6.3.33), encoded by BDF41807.1.
- H2O [cytosol] -> H2O [extracellular space]. H2Ot5, no gene assigned.
- fe3 [extracellular space] + H2O [cytosol] + ATP [cytosol] -> ADP [cytosol] + Phosphate [cytosol] + H+ [cytosol] + fe3 [cytosol]. ATP phosphohydrolase (ferric-ion-transporting) (EC 3.6.3.30, 7.2.2.e), no gene assigned.
- O2 [extracellular space] <-> O2 [cytosol]. O2 transport via diffusion, no gene assigned.
- CO2 [extracellular space] <-> CO2 [cytosol]. CO2 transporter via diffusion, no gene assigned.
- H+ [extracellular space] + Glycogen [extracellular space] -> Glycogen [cytosol] + H+ [cytosol]. Glycogen transport via proton symport, no gene assigned.
- Ca2+ [extracellular space] + H+ [cytosol] -> Ca2+ [cytosol] + H+ [extracellular space]. calcium transport in/out via proton antiporter (EC 2.A.19.-.-), no gene assigned.
- Nicotinamide ribonucleotide [extracellular space] -> Nicotinamide ribonucleotide [cytosol]. NMN permease (periplasm), no gene assigned.
- 7-8-Diaminononanoate [cytosol] + H+ [cytosol] -> H+ [extracellular space] + 7-8-Diaminononanoate [extracellular space]. Transport of 7,8-diaminononanoate, extracellular, no gene assigned.
- L-Lysine [extracellular space] + H+ [extracellular space] -> L-Lysine [cytosol] + H+ [cytosol]. L-lysine transport in via proton symport (periplasm), no gene assigned.
- Zn2+ [extracellular space] + H+ [cytosol] + K+ [cytosol] -> Zn2+ [cytosol] + H+ [extracellular space] + K+ [extracellular space]. ZN2t4, no gene assigned.
- L-Tryptophan [extracellular space] + H+ [extracellular space] -> L-Tryptophan [cytosol] + H+ [cytosol]. L-tryptophan transport in via proton symport (EC 2.A.3.1.-), no gene assigned.
- NADP [extracellular space] -> NADP [cytosol]. NADP transporter, no gene assigned.
- H+ [extracellular space] + 8-Amino-7-oxononanoate [extracellular space] -> H+ [cytosol] + 8-Amino-7-oxononanoate [cytosol]. Transport of 8-amino-7-oxononanoate, extracellular, no gene assigned.
- H2O [cytosol] + ATP [cytosol] + meso-2,6-Diaminopimelate [extracellular space] -> ADP [cytosol] + Phosphate [cytosol] + H+ [cytosol] + meso-2,6-Diaminopimelate [cytosol]. M-diaminopimelic acid ABC transport (periplasm) (EC 7.4.2.-), no gene assigned.
- H+ [extracellular space] + Folate [extracellular space] -> H+ [cytosol] + Folate [cytosol]. folate transport via proton simport, no gene assigned.
- hexadecenoate [extracellular space] -> hexadecenoate [cytosol]. Hexadecenoate transport via facilitated irreversible diffusion (extracellular to periplasm), no gene assigned.
- 1,2-Diacyl-sn-glycerol dioctadecanoyl [extracellular space] -> 1,2-Diacyl-sn-glycerol dioctadecanoyl [cytosol]. 1,2 diacylglycerol transport via flipping (periplasm to cytoplasm, n-C18:0), no gene assigned.
- H2O [cytosol] + ATP [cytosol] + GSH [extracellular space] -> ADP [cytosol] + Phosphate [cytosol] + GSH [cytosol] + H+ [cytosol]. Reduced glutathione via ABC system (periplasm) (EC 7.4.2.i), no gene assigned.
- H2O [cytosol] + ATP [cytosol] + Ciliatine [extracellular space] -> ADP [cytosol] + Phosphate [cytosol] + H+ [cytosol] + Ciliatine [cytosol]. 2-Aminoethylphosphonate transport via ABC system, no gene assigned.
- H+ [cytosol] + fe3 [extracellular space] -> H+ [extracellular space] + fe3 [cytosol]. TRANS-RXNBWI-115525, no gene assigned.
- Cu2+ [extracellular space] + H2O [cytosol] + ATP [cytosol] -> Cu2+ [cytosol] + ADP [cytosol] + Phosphate [cytosol] + H+ [cytosol]. Copper transport via ABC system, encoded by BDF41423.1 or BDF42061.1 or BDF41414.1 or BDF40523.1 or BDF41829.1.
- H2O [cytosol] + ATP [cytosol] + Cu2+ [cytosol] -> ADP [cytosol] + Phosphate [cytosol] + Cu2+ [extracellular space] + H+ [cytosol]. Copper-transporting ATPase (EC 3.6.3.-, 3.6.3.4, 3.A.3.-.-), encoded by BDF41423.1 or BDF42061.1 or BDF41414.1 or BDF40523.1 or BDF41829.1.
- Formate [cytosol] + 3 H+ [cytosol] + Ubiquinone-8 [cytosol] -> CO2 [cytosol] + 2 H+ [extracellular space] + Ubiquinol-8 [cytosol]. formate dehydrogenase (quinone-8: 2 protons) (EC 1.2.2.1), encoded by BDF41277.1 and BDF40899.1 and BDF42545.1.
- Formate [extracellular space] + H+ [extracellular space] <-> Formate [cytosol] + H+ [cytosol]. formate transport in via proton symport, encoded by BDF41269.1.
- Oxalate [extracellular space] + Formate [cytosol] <-> Formate [extracellular space] + Oxalate [cytosol]. TRANS-RXN-213.ce, encoded by BDF40337.1.
- Cl- [cytosol] <-> Cl- [extracellular space]. chloride (Cl-1) transport via diffusion (extracellular to periplasm), encoded by BDF40981.1 or BDF40981.1.
- H+ [cytosol] + 2 Cl- [extracellular space] -> H+ [extracellular space] + 2 Cl- [cytosol]. Chloride/proton antiport, no gene assigned.
- Mg [cytosol] <-> Mg [extracellular space]. magnesium transport in/out via permease (no H+) (EC 1.A.35.-.-), encoded by BDF42479.1.
- H2O [cytosol] + ATP [cytosol] + Mg [extracellular space] -> ADP [cytosol] + Phosphate [cytosol] + H+ [cytosol] + Mg [cytosol]. Mg2+-importing ATPase (EC 3.6.3.2, 7.2.2.m), no gene assigned.
- 2 H+ [cytosol] + Mg [extracellular space] -> 2 H+ [extracellular space] + Mg [cytosol]. magnesium (Mg+2) transport in/out via proton antiport (periplasm), no gene assigned.

Genes: BDF42410.1, BDF40214.1, BDF40376.1, BDF40378.1, BDF41423.1, BDF41829.1, BDF41414.1, BDF42061.1, BDF42409.1, BDF42287.1, BDF40161.1, BDF41262.1, BDF40848.1, BDF39999.1, BDF41807.1, BDF40732.1, BDF40523.1, BDF42284.1, BDF42608.1, BDF42687.1, BDF42258.1, BDF41399.1, BDF42400.1, BDF41036.1, BDF40778.1, BDF40837.1, BDF40838.1, BDF40776.1, BDF40775.1, BDF40779.1, BDF40836.1, BDF40777.1, BDF42810.1, BDF40224.1, BDF40225.1, BDF42315.1, BDF41582.1, BDF40796.1, BDF41806.1, BDF41566.1, BDF39951.1, BDF42266.1, BDF42038.1, BDF40764.1, BDF42446.1, BDF42316.1, BDF42317.1, BDF42318.1, BDF40377.1, BDF40215.1, BDF40135.1, BDF41080.1, BDF41277.1, BDF40899.1, BDF42545.1, BDF41852.1, BDF41719.1, BDF41720.1, BDF42684.1, BDF40656.1, BDF42812.1, BDF41910.1, BDF42503.1, BDF42332.1, BDF42333.1, BDF42331.1, BDF42535.1, BDF42537.1, BDF42536.1, BDF40526.1, BDF42081.1, BDF40278.1, BDF41269.1, BDF42469.1, BDF42695.1, BDF40001.1, BDF41039.1, BDF42442.1, BDF40197.1, BDF40199.1, BDF40200.1, BDF40198.1, BDF40144.1, BDF40006.1, BDF42479.1, BDF41218.1, BDF40470.1, BDF42459.1, BDF40460.1, BDF40385.1, BDF42672.1, BDF41986.1, BDF40458.1, BDF40622.1, BDF40104.1, BDF41222.1, BDF40981.1, BDF41967.1, BDF41449.1, BDF42575.1, BDF41771.1, BDF42083.1, BDF40669.1, BDF41221.1, BDF40337.1

Subsystem: Transport